One subsystem of Model Exported from COBRA Toolbox (Porthmeus/MeMoMe), a genome-scale metabolic model of an organism or community that the file does not name: 11 reactions.

1. 13-methyl-tetra-decanoyl-ACP:[acyl-carrier-protein] transferase, EC 2.3.1.0
   CoA + 13-methyl-tetra-decanoyl-ACP <-> fa3coa + ACP  (cytosol)

2. 2-methylpropionyl-CoA:[acyl-carrier-protein] transferase, EC 2.3.1.0
   Isobutyryl-CoA + ACP <-> CoA + isobutyryl-ACP  (cytosol)

3. 14-methyl-hexa-decanoyl-ACP:[acyl-carrier-protein] transferase, EC 2.3.1.0
   CoA + 14-methyl-hexa-decanoyl-ACP <-> fa12coa + ACP  (cytosol)

4. stearyl-ACP:[acyl-carrier-protein] transferase, EC 2.3.1.3
   CoA + Octodecanoyl-ACP <-> strcoa + ACP  (cytosol)

5. 3-methylbutanoyl-CoA:[acyl-carrier-protein] transferase, EC 2.3.1.0
   Isovaleryl-CoA + ACP <-> CoA + isovaleryl-ACP  (cytosol)

6. 14-methyl-pentadecanoyl-ACP:[acyl-carrier-protein] transferase, EC 2.3.1.0
   CoA + 14-methyl-pentadecanoyl-ACP <-> fa6coa + ACP  (cytosol)

7. 12-methyl-tridecanoyl-ACP:[acyl-carrier-protein] transferase, EC 2.3.1.0
   CoA + 12-methyl-tridecanoyl-ACP <-> fa1coa + ACP  (cytosol)

8. 12-methyl-tetra-decanoyl-ACP:[acyl-carrier-protein] transferase, EC 2.3.1.0
   CoA + 12-methyl-tetra-decanoyl-ACP <-> fa4coa + ACP  (cytosol)

9. 2-methylbutanoyl-CoA:[acyl-carrier-protein] transferase, EC 2.3.1.0
   2-Methylbutyryl-CoA + ACP <-> CoA + 2-methylbutyryl-ACP  (cytosol)

10. tetradecanoyl-ACP:[acyl-carrier-protein] transferase
   CoA + Myristoyl-ACP <-> Myristoyl-CoA + ACP  (cytosol)

11. 15-methyl-hexa-decanoyl-ACP:[acyl-carrier-protein] transferase, EC 2.3.1.0
   CoA + 15-methyl-hexa-decanoyl-ACP <-> fa11coa + ACP  (cytosol)

Subsystem: (80) acylglycerol biosyntheis- t